One subsystem of Lactobacillus farraginis DSM 18382 = JCM 14108 (Tjmoutinho/Lactobacillus), a genome-scale metabolic model of Lentilactobacillus farraginis DSM 18382 = JCM 14108: 7 reactions and 5 genes.
The model file names no subsystems; reactions are grouped by the subsystem or pathway that their identifiers have in BiGG, VMH, KEGG or MetaCyc, so a group may be only a fragment of its pathway.

- H2O + NAD + 3-Methylsalicylaldehyde <-> NADH + 2 H+ + 3-Methylsalicylate in the cytosol. rxn04723 (EC 1.2.1.-), encoded by 1423743_._5_._peg_._1743.
- NAD + (2-Naphthyl)methanol <-> NADH + H+ + 2-Naphthaldehyde in the cytosol. (2-naphthyl)methanol:NAD+ oxidoreductase (EC 1.1.1.1), encoded by 1423743_._5_._peg_._2059 or 1423743_._5_._peg_._341 or 1423743_._5_._peg_._645 or 1423743_._5_._peg_._954.
- H2O + NAD + 2-Naphthaldehyde <-> NADH + 2 H+ + 2-Naphthoic acid in the cytosol. rxn04737 (EC 1.2.1.-), encoded by 1423743_._5_._peg_._1743.
- H2O + NAD + Salicylaldehyde <-> NADH + 2 H+ + SALC in the cytosol. salicylaldehyde:NAD+ oxidoreductase (EC 1.2.1.-, 1.2.1.65), encoded by 1423743_._5_._peg_._1743.
- NAD + 1-Naphthalenemethanol <-> NADH + H+ + 1-Naphthaldehyde in the cytosol. 1-hydroxymethylnaphthalene:NAD+ oxidoreductase (EC 1.1.1.1), encoded by 1423743_._5_._peg_._2059 or 1423743_._5_._peg_._341 or 1423743_._5_._peg_._645 or 1423743_._5_._peg_._954.
- H2O + NAD + 1-Naphthaldehyde <-> NADH + 2 H+ + 1-Naphthoic acid in the cytosol. rxn04727 (EC 1.2.1.-), encoded by 1423743_._5_._peg_._1743.
- H2O + NAD + 4-Hydroxymethylsalicylaldehyde <-> NADH + 2 H+ + 4-Hydroxymethylsalicylate in the cytosol. rxn04744 (EC 1.2.1.-), encoded by 1423743_._5_._peg_._1743.

Genes: 1423743_._5_._peg_._1743, 1423743_._5_._peg_._2059, 1423743_._5_._peg_._341, 1423743_._5_._peg_._645, 1423743_._5_._peg_._954

Subsystem: Naphthalene degradation